# De Novo Triacylglycerol Biosynthesis TG(10:0/i-21:0/20:0) (SMP0032331, PW033230)

Organism: Homo sapiens
Category: Metabolic

## Reactions and transport
1. NADH + Dihydroxyacetone phosphate + Hydrogen Ion => NAD + Glycerol 3-phosphate; enzyme: Glycerol-3-phosphate dehydrogenase [NAD(+)], cytoplasmic (GPD1)
2. Decanoyl-CoA + Glycerol 3-phosphate => Coenzyme A + LPA(10:0/0:0); enzyme: Glycerol-3-phosphate acyltransferase 1, mitochondrial (GPAM)
3. Isoheneicosanoyl-CoA + LPA(10:0/0:0) => Coenzyme A + PA(10:0/i-21:0); enzyme: 1-acyl-sn-glycerol-3-phosphate acyltransferase alpha (AGPAT1)
4. Water + PA(10:0/i-21:0) => DG(10:0/i-21:0/0:0) + Phosphate; enzyme: Phosphatidate phosphatase LPIN1 (LPIN1)
5. Eicosanoyl-CoA + DG(10:0/i-21:0/0:0) => Coenzyme A + TG(10:0/i-21:0/20:0); enzyme: Diacylglycerol O-acyltransferase 1 (DGAT1)

## Linked pathways
Glycolysis via Dihydroxyacetone phosphate

## Proteins
Glycerol-3-phosphate acyltransferase 1, mitochondrial (GPAM, Q9HCL2); Glycerol-3-phosphate dehydrogenase [NAD(+)], cytoplasmic (GPD1, P21695); 1-acyl-sn-glycerol-3-phosphate acyltransferase alpha (AGPAT1, Q99943); Diacylglycerol O-acyltransferase 1 (DGAT1, O75907); Phosphatidate phosphatase LPIN1 (LPIN1, Q14693)

## Metabolites
Coenzyme A; DG(10:0/i-21:0/0:0); Decanoyl-CoA; Dihydroxyacetone phosphate; Eicosanoyl-CoA; Glycerol 3-phosphate; Hydrogen Ion; Isoheneicosanoyl-CoA; LPA(10:0/0:0); NAD; NADH; PA(10:0/i-21:0); Phosphate; TG(10:0/i-21:0/20:0); Water

## Description
A triglyceride (TG, triacylglycerol, TAG, or triacylglyceride) is an ester derived from glycerol and three fatty acids. Triglycerides are the main constituents of body fat in humans and other animals, as well as vegetable fat. They are also present in the blood to enable the bidirectional transference of adipose fat and blood glucose from the liver, and are a major component of human skin oils. (Wikipedia) De novo biosynthesis of triglycerides is also known as the phosphatidic acid pathway, and it is mainly associated with the liver and adipose tissue. All membrane-localized enzymes are coloured dark green in the image. First, dihydroxyacetone phosphate (or glycerone phosphate) from glycolysis is used by the cytosolic enzyme glycerol-3-phosphate dehydrogenase [NAD(+)] to synthesize sn-glycerol 3-phosphate. Second, the mitochondrial outer membrane enzyme glycerol-3-phosphate acyltransferase esterifies an acyl-group to the sn-1 position of sn-glycerol 3-phosphate to form 1-acyl-sn-glycerol 3-phosphate (lysophosphatidic acid or LPA). The next three steps are localized to the endoplasmic reticulum membrane. The enzyme 1-acyl-sn-glycerol-3-phosphate acyltransferase converts LPA into phosphatidic acid (1,2-diacyl-sn-glycerol 3-phosphate) by esterifying an acyl-group to the sn-2 position of the glycerol backbone. Next, magnesium-dependent phosphatidate phosphatase catalyzes the conversion of phosphatidic acid into diacylglycerol. Last, the enzyme diacylglycerol O-acyltransferase synthesizes triacylglycerol from diacylglycerol and a fatty acyl-CoA.

## References
PMID 18238778, PMID 21873652, PMID 16214399, PMID 8944226, PMID 24549054, PMID 7772607, PMID 14702039, PMID 17974005